Propanoate metabolism in an organism or community that the file does not name
Subsystem of SRR9205538.asm1 (Gibbons-Lab/2021_microbiome_course_data), a genome-scale metabolic model of an organism or community that the file does not name. It holds 4 reactions and 2 genes.
The model file names no subsystems; reactions are grouped by the subsystem or pathway that their identifiers have in BiGG, VMH, KEGG or MetaCyc, so a group may be only a fragment of its pathway.

- ATP + CoA + Propionate (n-C3:0) -> AMP + Propanoyl-CoA + Diphosphate in the cytosol. Acetyl-CoA synthase (propionate) (EC 6.2.1.17), encoded by k141_35_173.
- CoA + Propionyladenylate <-> AMP + Propanoyl-CoA in the cytosol. PACPT_1, encoded by k141_35_173.
- ATP + Bicarbonate + Propanoyl-CoA -> ADP + H+ + (S)-Methylmalonyl-CoA + Phosphate in the cytosol. Propionyl-CoA carboxylase (EC 6.4.1.3), encoded by k141_27_104.
- ATP + Propionate (n-C3:0) <-> Propionyladenylate + Diphosphate in the cytosol. APAT_1, encoded by k141_35_173.

Genes: k141_35_173, k141_27_104